Pantothenate and CoA biosynthesis in an organism or community that the file does not name
Subsystem of 7120_Two-cell_model (extrevaro/CYANICA), a genome-scale metabolic model of an organism or community that the file does not name. It holds 34 reactions and 16 genes.

- L-Aspartate => CO2 + beta-Alanine in the vegetative cell cytoplasm. L-Aspartate 1-carboxy-lyase (EC 4.1.1.11, 4.1.1.15), encoded by all3569.
- ATP + beta-Alanine + (R)-Pantoate => AMP + PPi + Pantothenate in the vegetative cell cytoplasm. (R)-Pantoate:beta-alanine ligase (AMP-forming) (EC 6.3.2.1), encoded by alr2936.
- ATP + Pantothenate => ADP + D-4'-Phosphopantothenate in the vegetative cell cytoplasm. ATP:pantothenate 4'-phosphotransferase (EC 2.7.1.33), encoded by alr3896.
- ATP + L-Cysteine + D-4'-Phosphopantothenate => AMP + PPi + (R)-4'-Phosphopantothenoyl-L-cysteine in the vegetative cell cytoplasm. (R)-4'-Phosphopantothenate:L-cysteine ligase (EC 4.1.1.36, 6.3.2.5), encoded by all3111.
- (R)-4'-Phosphopantothenoyl-L-cysteine => CO2 + Pantetheine 4'-phosphate in the vegetative cell cytoplasm. N-[(R)-4'-Phosphopantothenoyl]-L-cysteine carboxy-lyase (EC 4.1.1.36, 6.3.2.5), encoded by all3111.
- ATP + Pantetheine 4'-phosphate => PPi + Dephospho-CoA in the vegetative cell cytoplasm. ATP:pantetheine-4'-phosphate adenylyltransferase (EC 2.7.1.24, 2.7.7.3), encoded by alr4700.
- ATP + Dephospho-CoA => ADP + CoA in the vegetative cell cytoplasm. ATP:dephospho-CoA 3'-phosphotransferase (EC 2.7.1.24, 2.7.7.3), encoded by all1754.
- CTP + L-Cysteine + D-4'-Phosphopantothenate => PPi + CMP + (R)-4'-Phosphopantothenoyl-L-cysteine in the vegetative cell cytoplasm. phosphopantothenate-cysteine ligase (EC 4.1.1.36, 6.3.2.5), encoded by all3111.
- CoA + Apo-[acyl-carrier-protein] <=> Adenosine 3',5'-bisphosphate + Acyl-carrier protein in the vegetative cell cytoplasm. CoA:apo-[acyl-carrier-protein] pantetheinephosphotransferase (EC 2.7.8.7), encoded by all5359.
- NADP+ + (R)-Pantoate <=> H+ + NADPH + 2-Dehydropantoate in the vegetative cell cytoplasm. (R)-Pantoate:NADP+ 2-oxidoreductase (EC 1.1.1.169), encoded by all1319.
- ATP + Pantetheine => ADP + Pantetheine 4'-phosphate in the vegetative cell cytoplasm. ATP:pantothenate 4'-phosphotransferase (EC 2.7.1.33, 2.7.1.34), encoded by alr3896.
- ATP + N-((R)-Pantothenoyl)-L-cysteine => ADP + (R)-4'-Phosphopantothenoyl-L-cysteine in the vegetative cell cytoplasm. ATP:pantothenate 4'-phosphotransferase (EC 2.7.1.33), encoded by alr3896.
- L-Aspartate => CO2 + beta-Alanine in the heterocyst cytoplasm. R00489 (EC 4.1.1.11, 4.1.1.15), encoded by all3569.
- ATP + beta-Alanine + (R)-Pantoate => AMP + PPi + Pantothenate in the heterocyst cytoplasm. R02473 (EC 6.3.2.1), encoded by alr2936.
- ATP + Pantothenate => ADP + D-4'-Phosphopantothenate in the heterocyst cytoplasm. R03018 (EC 2.7.1.33), encoded by alr3896.
- ATP + L-Cysteine + D-4'-Phosphopantothenate => AMP + PPi + (R)-4'-Phosphopantothenoyl-L-cysteine in the heterocyst cytoplasm. R04230 (EC 4.1.1.36, 6.3.2.5), encoded by all3111.
- (R)-4'-Phosphopantothenoyl-L-cysteine => CO2 + Pantetheine 4'-phosphate in the heterocyst cytoplasm. R03269 (EC 4.1.1.36, 6.3.2.5), encoded by all3111.
- ATP + Pantetheine 4'-phosphate => PPi + Dephospho-CoA in the heterocyst cytoplasm. R03035 (EC 2.7.1.24, 2.7.7.3), encoded by alr4700.
- ATP + Dephospho-CoA => ADP + CoA in the heterocyst cytoplasm. R00130 (EC 2.7.1.24, 2.7.7.3), encoded by all1754.
- CTP + L-Cysteine + D-4'-Phosphopantothenate => PPi + CMP + (R)-4'-Phosphopantothenoyl-L-cysteine in the heterocyst cytoplasm. R04231 (EC 4.1.1.36, 6.3.2.5), encoded by all3111.
- CoA + Apo-[acyl-carrier-protein] <=> Adenosine 3',5'-bisphosphate + Acyl-carrier protein in the heterocyst cytoplasm. R01625 (EC 2.7.8.7), encoded by all5359.
- NADP+ + (R)-Pantoate <=> H+ + NADPH + 2-Dehydropantoate in the heterocyst cytoplasm. R02472 (EC 1.1.1.169), encoded by all1319.
- ATP + Pantetheine => ADP + Pantetheine 4'-phosphate in the heterocyst cytoplasm. R02971 (EC 2.7.1.33, 2.7.1.34), encoded by alr3896.
- ATP + N-((R)-Pantothenoyl)-L-cysteine => ADP + (R)-4'-Phosphopantothenoyl-L-cysteine in the heterocyst cytoplasm. R04391 (EC 2.7.1.33), encoded by alr3896.
- Thiamin diphosphate + Pyruvate => CO2 + 2-(alpha-Hydroxyethyl)thiamine diphosphate in the vegetative cell cytoplasm. pyruvate:thiamin diphosphate acetaldehydetransferase (EC 1.2.4.1, 4.1.1.1), encoded by (all0122 and alr2708) or ((all4613 or all3555) and alr4627).
- Pyruvate + 2-(alpha-Hydroxyethyl)thiamine diphosphate => Thiamin diphosphate + 2-Acetolactate in the vegetative cell cytoplasm. 2-Acetolactate pyruvate-lyase (carboxylating) (EC 2.2.1.6), encoded by (all4613 or all3555) and alr4627.
- H+ + NADPH + 2-Acetolactate => NADP+ + 2,3-Dihydroxy-3-methylbutanoate in the vegetative cell cytoplasm. 2,3-Dihydroxy-3-methylbutanoate:NADP+ oxidoreductase (isomerizing) (EC 1.1.1.86), encoded by all2315.
- 2,3-Dihydroxy-3-methylbutanoate => H2O + 3-Methyl-2-oxobutanoic acid in the vegetative cell cytoplasm. 2,3-Dihydroxy-3-methylbutanoate hydro-lyase (EC 4.2.1.9), encoded by alr2771.
- H2O + 5,10-Methylenetetrahydrofolate + 3-Methyl-2-oxobutanoic acid => Tetrahydrofolate + 2-Dehydropantoate in the vegetative cell cytoplasm. 5,10-Methylenetetrahydrofolate:3-methyl-2-oxobutanoate (EC 2.1.2.11), encoded by all1522.
- Thiamin diphosphate + Pyruvate => CO2 + 2-(alpha-Hydroxyethyl)thiamine diphosphate in the heterocyst cytoplasm. R00014 (EC 1.2.4.1, 4.1.1.1), encoded by (all0122 and alr2708) or ((all4613 or all3555) and alr4627).
- Pyruvate + 2-(alpha-Hydroxyethyl)thiamine diphosphate => Thiamin diphosphate + 2-Acetolactate in the heterocyst cytoplasm. R03050 (EC 2.2.1.6), encoded by (all4613 or all3555) and alr4627.
- H+ + NADPH + 2-Acetolactate => NADP+ + 2,3-Dihydroxy-3-methylbutanoate in the heterocyst cytoplasm. R03051 (EC 1.1.1.86), encoded by all2315.
- 2,3-Dihydroxy-3-methylbutanoate => H2O + 3-Methyl-2-oxobutanoic acid in the heterocyst cytoplasm. R01209 (EC 4.2.1.9), encoded by alr2771.
- H2O + 5,10-Methylenetetrahydrofolate + 3-Methyl-2-oxobutanoic acid => Tetrahydrofolate + 2-Dehydropantoate in the heterocyst cytoplasm. R01226 (EC 2.1.2.11), encoded by all1522.